Tropane, piperidine and pyridine alkaloid biosynthesis in Neisseria meningitidis serogroup B (strain M04-240196)
Subsystem of Path2Models BMID000000142741, a genome-scale metabolic model of Neisseria meningitidis serogroup B (strain M04-240196). It holds 2 reactions and 2 genes.
The model assigns no subsystems; reactions are grouped by the KEGG pathway of their KEGG reaction, so a group may be only a fragment of its pathway. Arrows are two-way because the pipeline did not curate directions.

1. L-Phenylalanine:2-oxoglutarate aminotransferase (MNXR32168_i), EC 2.6.1.1, 2.6.1.24, 2.6.1.42, 2.6.1.5, 2.6.1.57, 2.6.1.58, 2.6.1.60, 2.6.1.7, 2.6.1.9
   2-oxoglutarate + L-phenylalanine ⇌ keto-phenylpyruvate + L-glutamate  (intracellular)
   Genes: NMBM04240196_0553 or NMBM04240196_0646

2. L-phenylalanine:pyruvate aminotransferase (MNXR8072_i), EC 2.6.1.58
   pyruvate + L-phenylalanine ⇌ keto-phenylpyruvate + L-alanine zwitterion  (intracellular)
   Genes: NMBM04240196_0553 or NMBM04240196_0646

Genes: NMBM04240196_0553, NMBM04240196_0646